1287303.0 (lanl/friendlyNets): Citrate cycle (TCA cycle)
Organism: Mesorhizobium sp. LSHC432A00
12 reactions and 13 genes.
The model file names no subsystems; reactions are grouped by the subsystem or pathway that their identifiers have in BiGG, VMH, KEGG or MetaCyc, so a group may be only a fragment of its pathway.

1. Pyruvate:carbon-dioxide ligase (ADP-forming), EC 6.4.1.1
   ATP + Pyruvate + H2CO3 → ADP + Phosphate + Oxaloacetate + H+  (cytosol)
   Genes: ESX34415.1

2. (S)-malate:NAD+ oxidoreductase, EC 1.1.1.299, 1.1.1.37
   L-Malate + NAD ⇌ NADH + Oxaloacetate + H+  (cytosol)
   Genes: ESX34191.1 or ESX37113.1

3. acetyl-CoA:oxaloacetate C-acetyltransferase (thioester-hydrolysing), EC 2.3.3.1, 2.3.3.16, 2.3.3.3
   H2O + Acetyl-CoA + Oxaloacetate → CoA + H+ + Citrate  (cytosol)
   Genes: ESX39849.1 or ESX33612.1 or ESX39507.1

4. citrate hydro-lyase (cis-aconitate-forming), EC 4.2.1.3, 4.2.1.4
   Citrate ⇌ H2O + cis-Aconitate  (cytosol)
   Genes: ESX34172.1

5. isocitrate hydro-lyase (cis-aconitate-forming), EC 4.2.1.3
   Isocitrate ⇌ cis-Aconitate + H2O  (cytosol)
   Genes: ESX34172.1

6. Succinate:CoA ligase (ADP-forming), EC 6.2.1.5
   ATP + CoA + Succinate → ADP + Phosphate + Succinyl-CoA  (cytosol)
   Genes: ESX34195.1 and ESX34192.1

7. succinyl-CoA:enzyme N6-(dihydrolipoyl)lysine S-succinyltransferase, EC 2.3.1.61
   Succinyl-CoA + Dihydrolipoamide ⇌ CoA + S-Succinyldihydrolipoamide  (cytosol)
   Genes: ESX34197.1

8. 3-Carboxy-1-hydroxypropyl-ThPP:lipoamde, EC 1.2.4.2
   3-Carboxy-1-hydroxypropyl-ThPP + Lipoamide ⇌ S-Succinyldihydrolipoamide + TPP  (cytosol)
   Genes: ESX34196.1

9. 2-Oxoglutarate:Thiamin diphosphate 2-oxidoreductase(decarboxylating, EC 1.2.4.2
   2-Oxoglutarate + TPP + H+ → CO2 + 3-Carboxy-1-hydroxypropyl-ThPP  (cytosol)
   Genes: ESX34196.1

10. (S)-malate hydro-lyase (fumarate-forming), EC 4.2.1.2
   L-Malate ⇌ H2O + Fumarate  (cytosol)
   Genes: ESX33894.1

11. Isocitrate:NADP+ oxidoreductase (decarboxylating), EC 1.1.1.42
   NADP + Isocitrate ⇌ NADPH + H+ + Oxalosuccinate  (cytosol)
   Genes: ESX30936.1

12. oxalosuccinate carboxy-lyase (2-oxoglutarate-forming), EC 1.1.1.42, 4.1.1.-
   Oxalosuccinate + H+ → 2-Oxoglutarate + CO2  (cytosol)
   Genes: ESX30936.1